Purine and Pyrimidine Biosynthesis in Escherichia coli str. K-12 substr. MG1655
Subsystem of model_PKT_Acetone_iML1515 (anicetdji/metabolic-modelling), a genome-scale metabolic model of Escherichia coli str. K-12 substr. MG1655. It holds 29 reactions and 25 genes.
The model file names no subsystems; reactions are grouped by the subsystem or pathway that their identifiers have in BiGG, VMH, KEGG or MetaCyc, so a group may be only a fragment of its pathway.

- 5-amino-1-(5-phospho-D-ribosyl)imidazole-4-carboxylate <=> 5-phosphoribosyl-5-carboxyaminoimidazole in the cytosol. Phosphoribosylaminoimidazole carboxylase (mutase rxn) (EC 5.4.99.18), encoded by purE [b0523].
- L-Aspartate + Carbamoyl phosphate => N-Carbamoyl-L-aspartate + H+ + Phosphate in the cytosol. Aspartate carbamoyltransferase (EC 2.1.3.2), encoded by (pyrI [b4244] and pyrB [b4245]) or pyrB [b4245].
- (S)-Dihydroorotate + H2O <=> N-Carbamoyl-L-aspartate + H+ in the cytosol. Dihydroorotase (EC 3.5.2.3), encoded by pyrC [b1062].
- ATP + L-Glutamine + H2O + UTP => ADP + CTP + L-Glutamate + 2 H+ + Phosphate in the cytosol. CTP synthase (glutamine) (EC 6.3.4.2), encoded by pyrG [b2780].
- (S)-Dihydroorotate + Ubiquinone-8 => Orotate + Ubiquinol-8 in the cytosol. Dihydoorotic acid dehydrogenase (quinone8), encoded by pyrD [b0945].
- Orotidine 5'-phosphate + Diphosphate <=> Orotate + 5-Phospho-alpha-D-ribose 1-diphosphate in the cytosol. Orotate phosphoribosyltransferase (EC 2.4.2.10), encoded by pyrE [b3642].
- L-Glutamine + H2O + 5-Phospho-alpha-D-ribose 1-diphosphate => L-Glutamate + Diphosphate + 5-Phospho-beta-D-ribosylamine in the cytosol. Glutamine phosphoribosyldiphosphate amidotransferase (EC 2.4.2.14), encoded by purF [b2312].
- ATP + Glycine + 5-Phospho-beta-D-ribosylamine <=> ADP + N1-(5-Phospho-D-ribosyl)glycinamide + H+ + Phosphate in the cytosol. Phosphoribosylglycinamide synthase (EC 6.3.4.13), encoded by purD [b4005].
- 10-Formyltetrahydrofolate + N1-(5-Phospho-D-ribosyl)glycinamide <=> N2-Formyl-N1-(5-phospho-D-ribosyl)glycinamide + H+ + 5,6,7,8-Tetrahydrofolate in the cytosol. Phosphoribosylglycinamide formyltransferase (EC 2.1.2.2), encoded by purN [b2500].
- ATP + N2-Formyl-N1-(5-phospho-D-ribosyl)glycinamide + L-Glutamine + H2O => ADP + 2-(Formamido)-N1-(5-phospho-D-ribosyl)acetamidine + L-Glutamate + H+ + Phosphate in the cytosol. Phosphoribosylformylglycinamidine synthase (EC 6.3.5.3), encoded by purL [b2557].
- ATP + 2-(Formamido)-N1-(5-phospho-D-ribosyl)acetamidine => ADP + 5-amino-1-(5-phospho-D-ribosyl)imidazole + 2 H+ + Phosphate in the cytosol. Phosphoribosylaminoimidazole synthase (EC 6.3.3.1), encoded by purM [b2499].
- 5-amino-1-(5-phospho-D-ribosyl)imidazole + ATP + Bicarbonate => 5-phosphoribosyl-5-carboxyaminoimidazole + ADP + H+ + Phosphate in the cytosol. Phosphoribosylaminoimidazole carboxylase (EC 6.3.4.18), encoded by purK [b0522].
- 10-Formyltetrahydrofolate + 5-Amino-1-(5-Phospho-D-ribosyl)imidazole-4-carboxamide <=> 5-Formamido-1-(5-phospho-D-ribosyl)imidazole-4-carboxamide + 5,6,7,8-Tetrahydrofolate in the cytosol. Phosphoribosylaminoimidazolecarboxamide formyltransferase (EC 2.1.2.3), encoded by purH [b4006].
- H2O + IMP <=> 5-Formamido-1-(5-phospho-D-ribosyl)imidazole-4-carboxamide in the cytosol. IMP cyclohydrolase (EC 2.1.2.3, 3.5.4.10), encoded by purH [b4006].
- ATP + Formate + N1-(5-Phospho-D-ribosyl)glycinamide => ADP + N2-Formyl-N1-(5-phospho-D-ribosyl)glycinamide + H+ + Phosphate in the cytosol. GAR transformylase-T (EC 2.1.2, 2.1.2.-), encoded by purT [b1849].
- (S)-Dihydroorotate + Menaquinone 8 => Menaquinol 8 + Orotate in the cytosol. Dihydroorotic acid (menaquinone-8), encoded by pyrD [b0945].
- H+ + Orotidine 5'-phosphate => CO2 + UMP in the cytosol. Orotidine-5'-phosphate decarboxylase (EC 4.1.1.23), encoded by pyrF [b1281].
- GMP-N-?-(N-?-acetyl lysine methyl ester) 5'-phosphoramidate + H2O => GMP + N-?-acetyl lysine methyl ester in the cytosol. Purine Nucleoside Phorphoramidase, encoded by hinT [b1103].
- GMP + 2 H+ + NADPH => IMP + NADP+ + Ammonium in the cytosol. GMP reductase (EC 1.7.1.7), encoded by guaC [b0104].
- L-Aspartate + GTP + IMP => N6-(1,2-Dicarboxyethyl)-AMP + GDP + 2 H+ + Phosphate in the cytosol. Adenylosuccinate synthase (EC 6.3.4.4), encoded by purA [b4177].
- N6-(1,2-Dicarboxyethyl)-AMP <=> AMP + Fumarate in the cytosol. Adenylsuccinate lyase (EC 4.3.2.2), encoded by purB [b1131].
- (S)-2-[5-Amino-1-(5-phospho-D-ribosyl)imidazole-4-carboxamido]succinate <=> 5-Amino-1-(5-Phospho-D-ribosyl)imidazole-4-carboxamide + Fumarate in the cytosol. Adenylosuccinate lyase (EC 4.3.2.2), encoded by purB [b1131].
- (S)-Dihydroorotate + Fumarate => Orotate + Succinate in the cytosol. Fumarate dependent DHORD (EC 1.3.98.1), no gene assigned.
- H2O + IMP + NAD+ => H+ + NADH + Xanthosine 5'-phosphate in the cytosol. IMP dehydrogenase (EC 1.1.1.205), encoded by guaB [b2508].
- ATP + Ammonium + Xanthosine 5'-phosphate => AMP + GMP + 2 H+ + Diphosphate in the cytosol. GMP synthase (EC 6.3.5.2), encoded by guaA [b2507].
- ATP + L-Glutamine + H2O + Xanthosine 5'-phosphate => AMP + L-Glutamate + GMP + 2 H+ + Diphosphate in the cytosol. GMP synthase (EC 6.3.5.2), encoded by guaA [b2507].
- 5-amino-1-(5-phospho-D-ribosyl)imidazole-4-carboxylate + L-Aspartate + ATP => (S)-2-[5-Amino-1-(5-phospho-D-ribosyl)imidazole-4-carboxamido]succinate + ADP + H+ + Phosphate in the cytosol. Phosphoribosylaminoimidazolesuccinocarboxamide synthase (EC 6.3.2.6), encoded by purC [b2476].
- ATP + Pseudouridine => ADP + H+ + Pseudouridine 5 phosphate in the cytosol. Pseudouridine kinase, encoded by psuK [b2166].
- Alpha-D-Ribose 5-phosphate + Uracil <=> H2O + Pseudouridine 5 phosphate in the cytosol. YUMP synthetase, encoded by psuG [b2165].